Gut microbiome atlas model msp_0327: Chlorocyclohexane and chlorobenzene degradation
Organism: [Bacteroides] sp. CAG:545 (metagenomic species pangenome msp_0327)
4 reactions.
The model file names no subsystems; reactions are grouped by the subsystem or pathway that their identifiers have in BiGG, VMH, KEGG or MetaCyc, so a group may be only a fragment of its pathway.

reaction | equation | compartment | EC | gene rule | PMID
1,3,4,6-Tetrachloro-1,4-cyclohexadiene chlorohydrolase | H2O + 1,3,4,6-Tetrachloro-1,4-cyclohexadiene <=> H+ + Cl- + 2,4,5-Trichloro-2,5-cyclohexadiene-1-ol | cytosol | 3.8.1.5 | - | -
rxn03671 | H2O + 2,4,5-Trichloro-2,5-cyclohexadiene-1-ol <=> H+ + Cl- + 2,5-Dichloro-2,5-cyclohexadiene-1,4-diol | cytosol | 3.8.1.5 | - | -
beta-hexachlorocyclohexane halidohydrolase | H2O + beta-BHC <=> H+ + Cl- + beta-2,3,4,5,6-Pentachlorocyclohexanol | cytosol | 3.8.1.5 | - | -
beta-2,3,4,5,6-Pentachlorocyclohexanol halidohydrolase | H2O + beta-2,3,4,5,6-Pentachlorocyclohexanol <=> H+ + Cl- + beta-2,3,5,6-Tetrachloro-1,4-cyclohexanediol | cytosol | 3.8.1.5 | - | -